N-acetylglucosamine degradation I in an organism or community that the file does not name
Subsystem of akk_GCF_026072915.1 (Zhangjyfree/fast-mic-manuscript), a genome-scale metabolic model of an organism or community that the file does not name. It holds 4 reactions and 2 genes.

1. N-Acetyl-D-glucosamine-6-phosphate amidohydrolase, EC 3.5.1.25
   H2O + N-Acetyl-D-glucosamine 6-phosphate → Acetate + D-Glucosamine phosphate  (cytosol)
   Genes: NZ_AP025943_1_1133

2. N-Acetyl-D-galactosamine 6-phosphate amidohydrolase, EC 3.5.1.25
   H2O + N-Acetyl-D-galactosamine 6-phosphate ⇌ Acetate + D-Galactosamine 6-phosphate  (cytosol)
   Genes: NZ_AP025943_1_1133

3. D-glucosamine-6-phosphate aminohydrolase (ketol isomerizing), EC 3.5.99.6
   H2O + D-Glucosamine phosphate → NH3 + D-fructose-6-phosphate  (cytosol)
   Genes: NZ_AP025943_1_2321

4. D-glucosamine-6-phosphate aminohydrolase (ketol isomerizing), EC 3.5.99.6
   H2O + D-Glucosamine phosphate → NH3 + 6-O-phosphonato-beta-D-fructofuranose  (cytosol)
   Genes: NZ_AP025943_1_2321

Genes: NZ_AP025943_1_2321, NZ_AP025943_1_1133